Lysine biosynthesis - Variovorax paradoxus EPS
KEGG pathway vpe00300
Organism: Variovorax paradoxus EPS (Prokaryotes > Bacteria > Betaproteobacteria > Variovorax)
Derived from the reference map by orthology, which does not show that the pathway is active here.
Class: Metabolism > Amino acid metabolism

Lysine biosynthesis, succinyl-DAP pathway, aspartate => lysine (module M00016, complete in this genome)
1) L-Aspartate => 4-Phospho-L-aspartate. ATP + L-Aspartate <=> ADP + 4-Phospho-L-aspartate (R00480, EC 2.7.2.4). Catalysed by aspartate kinase: Varpa_3501.
2) 4-Phospho-L-aspartate => L-Aspartate 4-semialdehyde. L-Aspartate 4-semialdehyde + Orthophosphate + NADP+ <=> 4-Phospho-L-aspartate + NADPH + H+ (R02291, EC 1.2.1.11). Catalysed by aspartate-semialdehyde dehydrogenase: Varpa_1564.
3) L-Aspartate 4-semialdehyde => (2S,4S)-4-Hydroxy-2,3,4,5-tetrahydrodipicolinate. L-Aspartate 4-semialdehyde + Pyruvate <=> (2S,4S)-4-Hydroxy-2,3,4,5-tetrahydrodipicolinate + H2O (R10147, EC 4.3.3.7). Catalysed by 4-hydroxy-tetrahydrodipicolinate synthase: Varpa_2098, Varpa_2181, Varpa_1807.
4) (2S,4S)-4-Hydroxy-2,3,4,5-tetrahydrodipicolinate => 2,3,4,5-Tetrahydrodipicolinate. 2,3,4,5-Tetrahydrodipicolinate + NAD+ + H2O <=> (2S,4S)-4-Hydroxy-2,3,4,5-tetrahydrodipicolinate + NADH + H+ (R04198, EC 1.17.1.8). Catalysed by 4-hydroxy-tetrahydrodipicolinate reductase: Varpa_0435. Alternatively: 2,3,4,5-Tetrahydrodipicolinate + NADP+ + H2O <=> (2S,4S)-4-Hydroxy-2,3,4,5-tetrahydrodipicolinate + NADPH + H+ (R04199, EC 1.17.1.8). Catalysed by 4-hydroxy-tetrahydrodipicolinate reductase: Varpa_0435.
5) 2,3,4,5-Tetrahydrodipicolinate => N-Succinyl-2-L-amino-6-oxoheptanedioate. Succinyl-CoA + 2,3,4,5-Tetrahydrodipicolinate + H2O <=> CoA + N-Succinyl-2-L-amino-6-oxoheptanedioate (R04365, EC 2.3.1.117). Catalysed by 2,3,4,5-tetrahydropyridine-2,6-dicarboxylate N-succinyltransferase: Varpa_2814.
6) N-Succinyl-2-L-amino-6-oxoheptanedioate <=> N-Succinyl-LL-2,6-diaminoheptanedioate. N-Succinyl-LL-2,6-diaminoheptanedioate + 2-Oxoglutarate <=> N-Succinyl-2-L-amino-6-oxoheptanedioate + L-Glutamate (R04475, EC 2.6.1.17). Catalysed by acetylornithine/N-succinyldiaminopimelate aminotransferase: Varpa_1607; N-succinyldiaminopimelate aminotransferase: Varpa_2815.
7) N-Succinyl-LL-2,6-diaminoheptanedioate => LL-2,6-Diaminoheptanedioate. N-Succinyl-LL-2,6-diaminoheptanedioate + H2O <=> Succinate + LL-2,6-Diaminoheptanedioate (R02734, EC 3.5.1.18). Catalysed by succinyl-diaminopimelate desuccinylase: Varpa_2812, Varpa_4542.
8) LL-2,6-Diaminoheptanedioate <=> meso-2,6-Diaminoheptanedioate (R02735, EC 5.1.1.7). Catalysed by diaminopimelate epimerase: Varpa_0959.
9) meso-2,6-Diaminoheptanedioate => L-Lysine. meso-2,6-Diaminoheptanedioate <=> L-Lysine + CO2 (R00451, EC 4.1.1.20). Catalysed by diaminopimelate decarboxylase: Varpa_1222.

Further reactions
2-Oxoadipate <=> L-2-Aminoadipate. L-2-Aminoadipate + 2-Oxoglutarate <=> 2-Oxoadipate + L-Glutamate (R01939, EC 2.6.1.39). Catalysed by 2-aminoadipate transaminase: Varpa_0764, Varpa_3351.
meso-2,6-Diaminoheptanedioate => UDP-N-acetylmuramoyl-L-alanyl-gamma-D-glutamyl-meso-2,6-diaminopimelate. ATP + UDP-N-acetylmuramoyl-L-alanyl-D-glutamate + meso-2,6-Diaminoheptanedioate <=> ADP + Orthophosphate + UDP-N-acetylmuramoyl-L-alanyl-gamma-D-glutamyl-meso-2,6-diaminopimelate (R02788, EC 6.3.2.13). Catalysed by UDP-N-acetylmuramoyl-L-alanyl-D-glutamate--2,6-diaminopimelate ligase: Varpa_0974.
UDP-N-acetylmuramoyl-L-alanyl-gamma-D-glutamyl-meso-2,6-diaminopimelate => UDP-N-acetylmuramoyl-L-alanyl-D-glutamyl-6-carboxy-L-lysyl-D-alanyl-D-alanine. ATP + UDP-N-acetylmuramoyl-L-alanyl-gamma-D-glutamyl-meso-2,6-diaminopimelate + D-Alanyl-D-alanine <=> ADP + Orthophosphate + UDP-N-acetylmuramoyl-L-alanyl-D-glutamyl-6-carboxy-L-lysyl-D-alanyl-D-alanine (R04617, EC 6.3.2.10). Catalysed by UDP-N-acetylmuramoyl-tripeptide--D-alanyl-D-alanine ligase: Varpa_0975.
L-Homoserine <=> L-Aspartate 4-semialdehyde. L-Homoserine + NAD+ <=> L-Aspartate 4-semialdehyde + NADH + H+ (R01773, EC 1.1.1.3). Catalysed by homoserine dehydrogenase: Varpa_2989, Varpa_2093.
L-Homoserine <=> L-Aspartate 4-semialdehyde. L-Homoserine + NADP+ <=> L-Aspartate 4-semialdehyde + NADPH + H+ (R01775, EC 1.1.1.3). Catalysed by homoserine dehydrogenase: Varpa_2989, Varpa_2093.

Modules complete in this genome
Lysine biosynthesis, succinyl-DAP pathway, aspartate => lysine (M00016)
